A KEGG organism pathway
Organism: Allobosea sp. RAC05 (Prokaryotes > Bacteria > Alphaproteobacteria > Allobosea)
Derived from the reference map by orthology, which does not show that the pathway is active here.

Genes:
- BSY19_5423: exonuclease, DNA polymerase III, epsilon subunit family domain protein [K02342; EC 2.7.7.7]
- dnaQ (BSY19_306): DNA polymerase III, epsilon subunit [K02342; EC 2.7.7.7]
- BSY19_818: exonuclease family protein [K02342; EC 2.7.7.7]
- dnaQ (BSY19_5294): DNA polymerase III, epsilon subunit [K02342; EC 2.7.7.7]
- dnaE (BSY19_2532): DNA polymerase III, alpha subunit [K02337; EC 2.7.7.7]
- dnaE1 (BSY19_5290): DNA polymerase III subunit alpha [K02337; EC 2.7.7.7]
- dnaX (BSY19_442): DNA polymerase III, subunit gamma and tau [K02343; EC 2.7.7.7]
- BSY19_2848: DNA polymerase III, delta subunit [K02341; EC 2.7.7.7]
- holA (BSY19_293): DNA polymerase III, delta subunit [K02340; EC 2.7.7.7]
- BSY19_2517: DNA polymerase III chi subunit, HolC family protein [K02339; EC 2.7.7.7]
- dnaN (BSY19_408): DNA polymerase III, beta subunit [K02338; EC 2.7.7.7]
- dnaB (BSY19_2499): replicative DNA helicase [K02314; EC 5.6.2.3]
- dnaG (BSY19_3652): DNA primase [K02316; EC 2.7.7.101]
- ssb4 (BSY19_3043): single-stranded DNA-binding protein [K03111]
- BSY19_1527: RNase H family protein [K03469; EC 3.1.26.4]
- BSY19_1572: ribonuclease HII family protein [K03470; EC 3.1.26.4]
- BSY19_5025: ribonuclease HII family protein [K03470; EC 3.1.26.4]
- polA (BSY19_527): DNA polymerase I [K02335; EC 2.7.7.7]
- ligA (BSY19_4808): DNA ligase, NAD-dependent [K01972; EC 6.5.1.2]
- ligA (BSY19_3523): DNA ligase, NAD-dependent [K01972; EC 6.5.1.2]

Name of this pathway: DNA replication - Allobosea sp. RAC05
KEGG pathway bos03030
Class: Genetic Information Processing > Replication and repair

A complex network of interacting proteins and enzymes is required for DNA replication. Generally, DNA replication follows a multistep enzymatic pathway. At the DNA replication fork, a DNA helicase (DnaB or MCM complex) precedes the DNA synthetic machinery and unwinds the duplex parental DNA in cooperation with the SSB or RPA. On the leading strand, replication occurs continuously in a 5 to 3 direction, whereas on the lagging strand, DNA replication occurs discontinuously by synthesis and joining of short Okazaki fragments. In prokaryotes, the leading strand replication apparatus consists of a DNA polymerase (pol III core), a sliding clamp (beta), and a clamp loader (gamma delta complex). The DNA primase (DnaG) is needed to form RNA primers. Normally, during replication of the lagging-strand DNA template, an RNA primer is removed either by an RNase H or by the 5 to 3 exonuclease activity of DNA pol I, and the DNA ligase joins the Okazaki fragments. In eukaryotes, three DNA polymerases (alpha, delta, and epsilon) have been identified. DNA primase forms a permanent complex with DNA polymerase alpha. PCNA and RFC function as a clamp and a clamp loader. FEN 1 and RNase H1 remove the RNA from the Okazaki fragments and DNA ligase I joins the DNA.
